GCA_000026225.1 (dienerlab/2026_strain_course): trehalose biosynthesis III
Organism: an organism or community that the file does not name
6 reactions and 1 gene.

- H2O + Trehalose 6-phosphate -> Phosphate + TRHL in the cytosol. Trehalose-6-phosphate phosphohydrolase (EC 3.1.3.12), encoded by CU928158_2_1049.
- H2O + 6-O-mycolyl-trehalose-6-phosphate-c0 -> Phosphate + alpha,alpha'-Trehalose 6-mycolate in the cytosol. 6-O-mycolyl-trehalose-6-phosphatase (EC 3.1.3.12), encoded by CU928158_2_1049.
- H2O + 6-O-cis-methoxy-mycolyl-trehalose 6-phosphate -> Phosphate + trehalose-cis-methoxy-mono-mycolate in the cytosol. 6-O-cis-methoxy-mycolyl-trehalose-6-phosphatase (EC 3.1.3.12), encoded by CU928158_2_1049.
- H2O + 6-O-trans-methoxy-mycolyl-trehalose 6-phosphate -> Phosphate + trehalose-trans-methoxy-mono-mycolate in the cytosol. 6-O-trans-methoxy-mycolyl-trehalose-6-phosphatase (EC 3.1.3.12), encoded by CU928158_2_1049.
- H2O + 6-O-cis-keto-mycolyl-trehalose 6-phosphate -> Phosphate + trehalose-cis-keto-mono-mycolate in the cytosol. 6-O-cis-keto-mycolyl-trehalose-6-phosphatase (EC 3.1.3.12), encoded by CU928158_2_1049.
- H2O + 6-O-trans-keto-mycolyl-trehalose 6-phosphate -> Phosphate + trehalose-trans-keto-mono-mycolate in the cytosol. 6-O-trans-keto-mycolyl-trehalose-6-phosphatase (EC 3.1.3.12), encoded by CU928158_2_1049.